One subsystem of Path2Models BMID000000142330, a genome-scale metabolic model of Bacillus thuringiensis MC28: 5 reactions and 8 genes.
The model assigns no subsystems; reactions are grouped by the KEGG pathway of their KEGG reaction, so a group may be only a fragment of its pathway. Arrows are two-way because the pipeline did not curate directions.

- H2O + crotonoyl-CoA(4-) <=> (S)-3-hydroxybutanoyl-CoA(4-) in the intracellular. (S)-3-Hydroxybutanoyl-CoA hydro-lyase (EC 4.2.1.-, 4.2.1.116, 4.2.1.17, 4.2.1.55), encoded by MC28_3802.
- H2O + 4-nitrophenyl phosphate <=> H(+) + 4-nitrophenolate + phosphate in the intracellular. 4-Nitrophenyl phosphate phosphohydrolase (EC 3.1.3.1, 3.1.3.2, 3.1.3.41), encoded by MC28_2189 or MC28_3638.
- H2O + an oxidized flavoprotein + paraoxon + sulfur <=> a reduced flavoprotein + parathion + dioxygen in the intracellular. Parathion,reduced-flavoprotein:oxygen oxidoreductase (EC 1.14.14.1), encoded by MC28_2359.
- H2O + benzamide <=> NH4(+) + benzoate in the intracellular. Acylamide aminohydrolase (EC 3.5.1.13, 3.5.1.4, 3.5.5.1), encoded by MC28_1129 or MC28_1282 or MC28_1792.
- acetate + 3-hydroxy-5- oxohexanoyl-CoA <=> acetyl-CoA(4-) + 3-hydroxy-5-oxohexanoate in the intracellular. 3-hydroxy-5-oxohexanoyl-CoA:acetate CoA-transferase (EC 2.8.3.-, 2.8.3.8), encoded by MC28_1465.

Genes: MC28_3802, MC28_2189, MC28_3638, MC28_2359, MC28_1129, MC28_1282, MC28_1792, MC28_1465

Subsystem: Aminobenzoate degradation